One subsystem of Automatically generated model for Zebrafish-Brain-dko - Zebrafish-Brain-dko (SimonLammmm/ad-pd-retinoid), a genome-scale metabolic model of an organism or community that the file does not name: 4 reactions.
The model file names no subsystems; reactions are grouped by the subsystem or pathway that their identifiers have in BiGG, VMH, KEGG or MetaCyc, so a group may be only a fragment of its pathway.

1. NAD+ phosphohydrolase [peroxisome], EC 3.6.1.22
   H2O + NAD+ -> AMP + NMN  (peroxisomal matrix)

2. NADPH:NAD+ oxidoreductase [mitochondrial inner membrane], EC 1.6.1.2
   NAD+ [mitochondrial matrix] + NADPH [mitochondrial matrix] + H+ [cytoplasm] -> NADH [mitochondrial matrix] + NADP+ [mitochondrial matrix] + H+ [mitochondrial matrix]

3. ATP:nicotinamide-nucleotide adenylyltransferase [cytosol], EC 2.7.7.1
   ATP + H+ + NMN <-> NAD+ + Diphosphate  (cytoplasm)

4. Nicotinate D-ribonucleotide:diphosphate phosphoribosyltransferase [cytosol], EC 2.4.2.11
   Diphosphate + Nicotinate D-ribonucleotide <-> 5-Phospho-alpha-D-ribose 1-diphosphate + Nicotinate  (cytoplasm)

Subsystem: Nicotinate and nicotinamide metabolism